AGORA2 Salmonella enterica subsp enterica serovar Enteritidis str 607307 6: Folate metabolism
Organism: Salmonella enterica subsp enterica serovar Enteritidis str 607307 6
23 reactions and 18 genes.

- chorismate + L-glutamine => 4-amino-4-deoxychorismate + L-glutamate in the cytosol. 4-amino-4-deoxychorismate synthase (EC 2.6.1.85), encoded by 891413.3.1915_21.peg or 891413.3.3516_22.peg.
- 4-amino-4-deoxychorismate => 4-Aminobenzoate + H+ + Pyruvate in the cytosol. 4-aminobenzoate synthase (EC 4.1.3.38), encoded by 891413.3.2771.peg.
- 2-Amino-4-hydroxy-6-hydroxymethyl-7,8-dihydropteridine + 4-Aminobenzoate => Dihydropteroate + H2O in the cytosol. dihydropteroate synthase (EC 2.5.1.15), encoded by SEEE3076_RS44080.
- ATP + Dihydropteroate + L-glutamate => ADP + 7,8-Dihydrofolate + H+ + phosphate in the cytosol. dihydrofolate synthase (EC 6.3.2.12), encoded by 891413.3.1054_11_19.peg.
- 7,8-Dihydrofolate + NADP+ <=> Folate + NADPH in the cytosol. dihydrofolate reductase (EC 1.5.1.3), encoded by SEEE3076_RS25860.
- 7,8-Dihydrofolate + H+ + NADPH <=> NADP+ + 5,6,7,8-Tetrahydrofolate in the cytosol. Dihydrofolate Reductase (EC 1.5.1.3), encoded by 891413.3.338_12.peg.
- ATP + L-glutamate + 5,6,7,8-Tetrahydrofolate => ADP + H+ + phosphate + Tetrahydrofolyl-[Glu](2) in the cytosol. TetrahydrofolateL-glutamate gamma-ligase (ADP-forming) (EC 6.3.2.17), encoded by 891413.3.1054_11_19.peg.
- 2-Amino-4-hydroxy-6-hydroxymethyl-7,8-dihydropteridine diphosphate + 4-Aminobenzoate => Dihydropteroate + Diphosphate in the cytosol. dihydropteroate synthase (EC 2.5.1.15), encoded by 891413.3.4281.peg.
- 10-Formyltetrahydrofolate + ATP + 4 L-glutamate => 10-formyltetrahydrofolate-[Glu](5) + ADP + 3 H2O + H+ + phosphate in the cytosol. Folylpolyglutamate Synthetase (10Fthf) (EC 6.3.2.17), encoded by SEEE3076_RS29190 and SEEE3076_RS29190.
- meso-2,6-Diaminoheptanedioate + H2O + NADP+ <=> H+ + L-2-Amino-6-oxopimelate + NADPH + Ammonium in the cytosol. Meso-diaminopimelate D-dehydrogenase (EC 1.4.1.16), encoded by 891413.3.1048.peg or 891413.3.4572.peg.
- 7,8-dihydroneopterin 3-triphosphate(4-) + H2O => Dihydroneopterin monophosphate + H+ + Diphosphate in the cytosol. Dihydroneopterin triphosphate pyrophosphatase (EC 3.6.1.-), no gene assigned.
- Dihydroneopterin monophosphate + H2O => Dihydroneopterin + phosphate in the cytosol. Dihydroneopterin monophosphate dephosphorylase (EC 3.6.1.-), no gene assigned.
- Dihydroneopterin => 2-Amino-4-hydroxy-6-hydroxymethyl-7,8-dihydropteridine + glycolaldehyde in the cytosol. dihydroneopterin aldolase (EC 4.1.2.25), encoded by 891413.3.4364_7.peg.
- 2-Amino-4-hydroxy-6-hydroxymethyl-7,8-dihydropteridine + ATP => 2-Amino-4-hydroxy-6-hydroxymethyl-7,8-dihydropteridine diphosphate + AMP + H+ in the cytosol. 2-amino-4-hydroxy-6-hydroxymethyldihydropteridine diphosphokinase (EC 2.7.6.3), encoded by 891413.3.230.peg.
- 5-formyltetrahydrofolate(2-) + ATP => ADP + 5,10-Methenyltetrahydrofolate + phosphate in the cytosol. 5-Formethyltetrahydrofolate Cyclo-Ligase (EC 6.3.3.2), encoded by SEEE3076_RS45215.
- H2O + 5,10-Methenyltetrahydrofolate <=> 10-Formyltetrahydrofolate + H+ in the cytosol. Methenyltetrahydrofolate Cyclohydrolase (EC 3.5.4.9), encoded by SEEE3076_RS31015 and SEEE3076_RS31015.
- 10-Formyltetrahydrofolate + H2O => Formate + H+ + 5,6,7,8-Tetrahydrofolate in the cytosol. formyltetrahydrofolate deformylase (EC 3.5.1.10), encoded by SEEE3076_RS34355.
- 5,10-Methylenetetrahydrofolate + NADP+ <=> 5,10-Methenyltetrahydrofolate + NADPH in the cytosol. Methylenetetrahydrofolate Dehydrogenase (NADP) (EC 1.5.1.5), encoded by SEEE3076_RS31015 and SEEE3076_RS31015.
- 5-Methyltetrahydrofolate + NADP+ <=> 2 H+ + 5,10-Methylenetetrahydrofolate + NADPH in the cytosol. methylenetetrahydrofolate reductase NADPH2 (EC 1.5.1.20), encoded by SEEE3076_RS32460.
- GTP + H2O => Formamidopyrimidine nucleoside triphosphate in the cytosol. GTP 7, 8-8, 9-Dihydrolase (EC 3.5.4.16), encoded by SEEE3076_RS28445.
- Formamidopyrimidine nucleoside triphosphate + H2O => 2,5-Diaminopyrimidine nucleoside triphosphate + Formate + H+ in the cytosol. Formamidopyrimidine Nucleoside Triphosphate 7, 8-8, 9-Dihydrolase (EC 3.5.4.16), encoded by SEEE3076_RS28445.
- 2,5-Diaminopyrimidine nucleoside triphosphate => 2,5-Diamino-6-(5-triphosphoryl-3,4-trihydroxy-2-oxopentyl)- amino-4-oxopyrimidine in the cytosol. GTP 7, 8-8, 9-Dihydrolase (EC 3.5.4.16), encoded by SEEE3076_RS28445.
- 7,8-dihydroneopterin 3-triphosphate(4-) + H2O => 2,5-Diamino-6-(5-triphosphoryl-3,4-trihydroxy-2-oxopentyl)- amino-4-oxopyrimidine in the cytosol. 2-Amino-4-Hydroxy-6- (Erythro-1, 2, 3-Trihydroxypropyl) Dihydropteridine Triphosphate 7, 8-8, 9-Dihydrolase (EC 3.5.4.16), encoded by SEEE3076_RS28445.